One subsystem of Generic genome-scale metabolic model of Homo sapiens (saracardoso/Metabolic_Models), a genome-scale metabolic model of Homo sapiens: 3 reactions and 1 gene.

1. Pyrophasphatase (Dephospho Coenzyme A, Extracellular), EC 3.6.1.9
   H2O + dephospho-CoA → AMP + 2 H+ + phosphopantetheine  (extracellular)

2. Phosphatase, Extracellular, EC 3.1.3.-
   H2O + phosphopantetheine → Pi + pantetheine  (extracellular)

3. Phosphopantothenate-Cysteine Ligase, EC 3.1.3.4
   ATP + cysteine + D-4-phosphopantothenate → (R)-4-phosphopantothenoyl-cysteine + AMP + H+ + PPi  (cytosol)
   Genes: PPCS

Subsystem: CoA synthesis